One subsystem of Model Exported from COBRA Toolbox (Diogo-Antunes/MastersProject), a genome-scale metabolic model of an organism or community that the file does not name: 28 reactions and 9 genes.

reaction | equation | compartment | EC | gene rule | PMID
2-Hydroxy-Isovalerate transport | 2-Hydroxy-Isovalerate [cytosol] + H+ [cytosol] → 2-Hydroxy-Isovalerate [extracellular] + H+ [extracellular] | several | - | - | -
2-Hydroxy-3-Methyl-Valerate transport | 2-Hydroxy-3-Methyl-Valerate [cytosol] + H+ [cytosol] → 2-Hydroxy-3-Methyl-Valerate [extracellular] + H+ [extracellular] | several | - | - | -
L-2-hydroxycaproate transport | L 2 hydroxyisocaproate [cytosol] + H+ [cytosol] ⇌ L 2 hydroxyisocaproate [extracellular] + H+ [extracellular] | several | - | - | -
2 Methylbutanal transport extracellular | 2 methylbutyraldehyde [cytosol] ⇌ 2 methylbutyraldehyde [extracellular] | several | - | - | -
2-Methylbutyric acid transport H symport | H+ [cytosol] + 2-Methylbutyric acid [cytosol] ⇌ H+ [extracellular] + 2-Methylbutyric acid [extracellular] | several | - | - | -
Isobutyric acid transport H symport | H+ [cytosol] + Isobutyric acid [cytosol] ⇌ H+ [extracellular] + Isobutyric acid [extracellular] | several | - | - | -
3-Methylbutanoic acid transport H symport | 3-Methylbutanoic acid [cytosol] + H+ [cytosol] ⇌ 3-Methylbutanoic acid [extracellular] + H+ [extracellular] | several | - | - | -
4 aminobutyrate reversible transport in via proton symport | 4-Aminobutanoate [extracellular] + H+ [extracellular] ⇌ 4-Aminobutanoate [cytosol] + H+ [cytosol] | several | - | - | -
Acetaldehyde reversible transport | Acetaldehyde [extracellular] ⇌ Acetaldehyde [cytosol] | several | - | none (spontaneous) | 30625152
Acetate reversible transport via proton symport | Acetate [extracellular] + H+ [extracellular] ⇌ Acetate [cytosol] + H+ [cytosol] | several | - | - | -
R acetoin diffusion | R-Acetoin [extracellular] ⇌ R-Acetoin [cytosol] | several | - | none (spontaneous) | 30625152
2 oxoglutarate reversible transport via symport | 2-Oxoglutarate [extracellular] + H+ [extracellular] ⇌ 2-Oxoglutarate [cytosol] + H+ [cytosol] | several | - | - | -
R R butanediol transport | R-R-2-3-Butanediol [cytosol] ⇌ R-R-2-3-Butanediol [extracellular] | several | - | - | -
Methanethiol diffusion | Methanethiol [extracellular] ⇌ Methanethiol [cytosol] | several | - | none (spontaneous) | -
D-lactate transport via proton symport | H+ [extracellular] + D-Lactate [extracellular] ⇌ H+ [cytosol] + D-Lactate [cytosol] | several | - | - | -
Diacetyl diffusion | Diacetyl [cytosol] ⇌ Diacetyl [extracellular] | several | - | none (spontaneous) | -
Ethanol reversible transport | Ethanol [extracellular] ⇌ Ethanol [cytosol] | several | - | - | -
Formate transport in via proton symport | Formate [extracellular] + H+ [extracellular] ⇌ Formate [cytosol] + H+ [cytosol] | several | - | L_RS05080 | 26970054
Glycoaldehydye reversible transport | Glycolaldehyde [extracellular] ⇌ Glycolaldehyde [cytosol] | several | - | - | -
Glycine betaine transport via ABC system | ATP [cytosol] + Glycine-betaine [extracellular] + H2O-H2O [cytosol] → ADP [cytosol] + Glycine-betaine [cytosol] + H+ [cytosol] + Phosphate [cytosol] | several | - | (L_RS04470 and L_RS04465) or (L_RS07595 and L_RS07590) | 23974365, 26970054, 29147021, 25527553
Glycine betaine transport via proton symport, reversible | Glycine-betaine [extracellular] + H+ [extracellular] ⇌ Glycine-betaine [cytosol] + H+ [cytosol] | several | - | L_RS04465 | 30625152
Glycerol-3-phosphate : phosphate antiporter | Glycerol-3-phosphate [extracellular] + Phosphate [cytosol] → Glycerol-3-phosphate [cytosol] + Phosphate [extracellular] | several | - | L_RS03000 | 23974365
Glycerol transport via channel | Glycerol [cytosol] ⇌ Glycerol [extracellular] | several | - | L_RS06530 or L_RS08460 or L_RS10760 | 23974365, 32194617, 26970054, 25527553
L lactate reversible transport via proton symport | H+ [extracellular] + L-Lactate [extracellular] ⇌ H+ [cytosol] + L-Lactate [cytosol] | several | - | - | -
Phenylacetaldehyde transport extracellular | Phenylacetaldehyde [cytosol] ⇌ Phenylacetaldehyde [extracellular] | several | - | - | -
Phenylethylalcohol transport | Phenylethyl alcohol [cytosol] ⇌ Phenylethyl alcohol [extracellular] | several | - | - | -
Pyruvate transport in via proton symport | H+ [extracellular] + Pyruvate [extracellular] ⇌ H+ [cytosol] + Pyruvate [cytosol] | several | - | - | -
Succinate transport via proton symport | H+ [extracellular] + Succinate [extracellular] ⇌ H+ [cytosol] + Succinate [cytosol] | several | - | - | -

Subsystem: Membrane Transport: Metabolism Products